Cardiolipin Biosynthesis CL(i-12:0/i-24:0/a-15:0/i-24:0)[rac] (PW566943)

Organism: Mus musculus
Category: Metabolic
Propagated by homology from PW519718

Summary:
Cardiolipin (CL) is an important component of the inner mitochondrial membrane where it constitutes about 20% of the total lipid composition. It is essential for the optimal function of numerous enzymes that are involved in mitochondrial energy metabolism (Wikipedia). Cardiolipin biosynthesis occurs mainly in the mitochondria, but there also exists an alternative synthesis route for CDP-diacylglycerol that takes place in the endoplasmic reticulum. This second route may supplement this pathway. All membrane-localized enzymes are coloured dark green in the image. First, dihydroxyacetone phosphate (or glycerone phosphate) from glycolysis is used by the cytosolic enzyme glycerol-3-phosphate dehydrogenase [NAD(+)] to synthesize sn-glycerol 3-phosphate. Second, the mitochondrial outer membrane enzyme glycerol-3-phosphate acyltransferase esterifies an acyl-group to the sn-1 position of sn-glycerol 3-phosphate to form 1-acyl-sn-glycerol 3-phosphate (lysophosphatidic acid or LPA). Third, the enzyme 1-acyl-sn-glycerol-3-phosphate acyltransferase converts LPA into phosphatidic acid (PA or 1,2-diacyl-sn-glycerol 3-phosphate) by esterifying an acyl-group to the sn-2 position of the glycerol backbone. PA is then transferred to the inner mitochondrial membrane to continue cardiolipin synthesis. Fourth, magnesium-dependent phosphatidate cytidylyltransferase catalyzes the conversion of PA into CDP-diacylglycerol. Fifth, CDP-diacylglycerol--glycerol-3-phosphate 3-phosphatidyltransferase synthesizes phosphatidylglycerophosphate (PGP). Sixth, phosphatidylglycerophosphatase and protein-tyrosine phosphatase dephosphorylates PGP to form phosphatidylglycerol (PG). Last, cardiolipin synthase catalyzes the synthesis of cardiolipin by transferring a phosphatidyl group from a second CDP-diacylglycerol to PG. It requires a divalent metal cation cofactor.

Proteins:
Glycerol-3-phosphate dehydrogenase [NAD(+)], cytoplasmic (Gpd1, P13707); Glycerol-3-phosphate dehydrogenase [NAD(+)], cytoplasmic (Gpd1, Q5DTS5); 1-Acyl-sn-glycerol-3-phosphate acyltransferase epsilon (Agpat5, Q9D1E8); 1-acyl-sn-glycerol-3-phosphate acyltransferase epsilon (Agpat5, Q8CGN6); Phosphatidate cytidylyltransferase 2 (Cds2, Q99L43); Phosphatidate cytidylyltransferase 2 (Cds2, Q6NSU1); CDP-diacylglycerol--glycerol-3-phosphate 3-phosphatidyltransferase, mitochondrial (Pgs1, Q8BHF7); CDP-diacylglycerol--glycerol-3-phosphate 3-phosphatidyltransferase, mitochondrial (Pgs1, Q8R4R7); Phosphatidylglycerophosphatase and protein-tyrosine phosphatase 1 (Ptpmt1, Q66GT5); Phosphatidylglycerophosphatase and protein-tyrosine phosphatase 1 (Ptpmt1, Q9D622); Glycerol-3-phosphate acyltransferase; Cardiolipin synthase

Genes in the diagram:
Gpam, Crls1

Metabolites:
CDP-DG(a-15:0/i-24:0); CDP-DG(i-12:0/i-24:0); Coenzyme A; Cytidine monophosphate; Cytidine triphosphate; Dihydroxyacetone phosphate; Glycerol 3-phosphate; Hydrogen Ion; Isododecanoyl-CoA; Isotetracosanoyl-CoA; LysoPA(i-12:0/0:0); NAD; NADH; PA(i-12:0/i-24:0); PG(16:0/16:0); PGP(i-12:0/i-24:0); Phosphate; Pyrophosphate; Water

Reactions among these elements:
1. Dihydroxyacetone phosphate + NADH => Glycerol 3-phosphate + NAD; enzyme: Glycerol-3-phosphate dehydrogenase [NAD(+)], cytoplasmic (Gpd1)
2. Isododecanoyl-CoA + Glycerol 3-phosphate => Coenzyme A + LysoPA(i-12:0/0:0); enzyme: Glycerol-3-phosphate acyltransferase
3. LysoPA(i-12:0/0:0) + Isotetracosanoyl-CoA => PA(i-12:0/i-24:0) + Coenzyme A; enzyme: 1-Acyl-sn-glycerol-3-phosphate acyltransferase epsilon
4. Cytidine triphosphate + PA(i-12:0/i-24:0) => Pyrophosphate + CDP-DG(i-12:0/i-24:0); enzyme: Phosphatidate cytidylyltransferase 2
5. CDP-DG(i-12:0/i-24:0) + Glycerol 3-phosphate => PGP(i-12:0/i-24:0) + Cytidine monophosphate; enzyme: CDP-diacylglycerol--glycerol-3-phosphate 3-phosphatidyltransferase, mitochondrial